Organism: Mus musculus
Category: Metabolic
Propagated by homology from PW034849

## Steps
1. NADH + Dihydroxyacetone phosphate + Hydrogen Ion => NAD + Glycerol 3-phosphate; enzyme: Glycerol-3-phosphate dehydrogenase [NAD(+)], cytoplasmic (Gpd1)
2. Eicosanoyl-CoA + Glycerol 3-phosphate => Coenzyme A + LPA(20:0/0:0); enzyme: Glycerol-3-phosphate acyltransferase 1, mitochondrial (Gpam)
3. Transport: LPA(20:0/0:0) [Mitochondrial Outer Membrane] => LPA(20:0/0:0) [Endoplasmic Reticulum Membrane]
4. Anteisotridecanoyl-CoA + LPA(20:0/0:0) => Coenzyme A + PA(20:0/a-13:0); enzyme: 1-acyl-sn-glycerol-3-phosphate acyltransferase beta (Agpat2)
5. PA(20:0/a-13:0) + Water => Phosphate + DG(20:0/a-13:0/0:0); enzyme: Phosphatidate phosphatase LPIN1 (Lpin1)
6. Isoheptadecanoyl-CoA + DG(20:0/a-13:0/0:0) => Coenzyme A + TG(20:0/a-13:0/i-17:0); enzyme: Diacylglycerol O-acyltransferase 1 (Dgat1)

## Linked pathways
Glycolysis via Dihydroxyacetone phosphate

## Proteins
Diacylglycerol O-acyltransferase 1 (Dgat1, Q9Z2A7); Glycerol-3-phosphate acyltransferase 1, mitochondrial (Gpam, Q61586); Phosphatidate phosphatase LPIN1 (Lpin1, Q91ZP3); 1-acyl-sn-glycerol-3-phosphate acyltransferase beta (Agpat2, Q8K3K7); Glycerol-3-phosphate dehydrogenase [NAD(+)], cytoplasmic (Gpd1, P13707)

## Metabolites
Anteisotridecanoyl-CoA; Coenzyme A; DG(20:0/a-13:0/0:0); Dihydroxyacetone phosphate; Eicosanoyl-CoA; Glycerol 3-phosphate; Hydrogen Ion; Isoheptadecanoyl-CoA; LPA(20:0/0:0); NAD; NADH; PA(20:0/a-13:0); Phosphate; TG(20:0/a-13:0/i-17:0); Water

## Summary
A triglyceride (TG, triacylglycerol, TAG, or triacylglyceride) is an ester derived from glycerol and three fatty acids. Triglycerides are the main constituents of body fat in humans and other animals, as well as vegetable fat. They are also present in the blood to enable the bidirectional transference of adipose fat and blood glucose from the liver, and are a major component of human skin oils (Wikipedia). De novo biosynthesis of triglycerides is also known as the phosphatidic acid pathway, and it is mainly associated with the liver and adipose tissue. All membrane-localized enzymes are coloured dark green in the image. First, dihydroxyacetone phosphate (or glycerone phosphate) from glycolysis is used by the cytosolic enzyme glycerol-3-phosphate dehydrogenase [NAD(+)] to synthesize sn-glycerol 3-phosphate. Second, the mitochondrial outer membrane enzyme glycerol-3-phosphate acyltransferase esterifies an acyl-group to the sn-1 position of sn-glycerol 3-phosphate to form 1-acyl-sn-glycerol 3-phosphate (lysophosphatidic acid or LPA). The next three steps are localized to the endoplasmic reticulum membrane. The enzyme 1-acyl-sn-glycerol-3-phosphate acyltransferase converts LPA into phosphatidic acid (1,2-diacyl-sn-glycerol 3-phosphate) by esterifying an acyl-group to the sn-2 position of the glycerol backbone. Next, magnesium-dependent phosphatidate phosphatase catalyzes the conversion of phosphatidic acid into diacylglycerol. Last, the enzyme diacylglycerol O-acyltransferase synthesizes triacylglycerol from diacylglycerol and a fatty acyl-CoA.

## References
PMID 8944226

Pathway: De Novo Triacylglycerol Biosynthesis TG(20:0/a-13:0/i-17:0) (SMP0101981, PW103021)